Fatty acid oxidation in Lachnoanaerobaculum saburreum DSM 3986
Subsystem of AGORA2 Lachnoanaerobaculum saburreum DSM 3986, a genome-scale metabolic model of Lachnoanaerobaculum saburreum DSM 3986, version 2.01. It holds 8 reactions and 4 genes.
Reactions are grouped by the subsystem they have in other AGORA2 strains.

reaction | equation | compartment | EC | gene rule | PMID
acetyl-CoA C-acyltransferase (butanoyl-CoA) (r) | Acetyl-CoA + Butanoyl-CoA <-> 3-Oxohexanoyl-CoA + CoA | cytoplasm | 2.3.1.16 | HMPREF0381_RS03345 or HMPREF0381_RS03345 | -
acetyl-CoA C-acyltransferase (hexanoyl-CoA) (r) | Acetyl-CoA + Hexanoyl-CoA (n-C6:0CoA) <-> 3-Oxooctanoyl-CoA + CoA | cytoplasm | 2.3.1.16 | HMPREF0381_RS03345 | -
acetyl-CoA C-acyltransferase (octanoyl-CoA) (r) | Acetyl-CoA + Octanoyl-CoA (n-C8:0CoA) <-> 3-Oxodecanoyl-CoA + CoA | cytoplasm | 2.3.1.16 | HMPREF0381_RS03345 | -
acetyl-CoA C-acyltransferase (decanoyl-CoA) (r) | Acetyl-CoA + Decanoyl-CoA (n-C10:0CoA) <-> 3-Oxododecanoyl-CoA + CoA | cytoplasm | 2.3.1.16 | HMPREF0381_RS03345 | -
acetyl-CoA C-acyltransferase (dodecanoyl-CoA) (r) | Acetyl-CoA + Dodecanoyl-CoA (n-C12:0CoA) <-> 3-Oxotetradecanoyl-CoA + CoA | cytoplasm | 2.3.1.16 | HMPREF0381_RS03345 | -
acetyl-CoA C-acyltransferase (tetradecanoyl-CoA) (r) | Acetyl-CoA + Tetradecanoyl-CoA (n-C14:0CoA) <-> 3-oxopalmitoyl-CoA(4-) + CoA | cytoplasm | 2.3.1.16 | HMPREF0381_RS03345 | -
Acetyl Coenzyme A Acp Transacylase | acyl carrier protein + Acetyl-CoA <-> Acetyl-ACP + CoA | cytoplasm | 2.3.1.38 | HMPREF0381_RS03470 and HMPREF0381_RS03445 | -
Malonyl Coenzyme A-Acp Transacylase | acyl carrier protein + Malonyl-CoA <-> CoA + Malonyl-[acyl-carrier protein] | cytoplasm | 2.3.1.85 | HMPREF0381_RS03460 | -